De Novo Triacylglycerol Biosynthesis TG(8:0/19:0/i-14:0) (SMP0037294, PW038197)

Organism: Homo sapiens
Category: Metabolic

Description:
A triglyceride (TG, triacylglycerol, TAG, or triacylglyceride) is an ester derived from glycerol and three fatty acids. Triglycerides are the main constituents of body fat in humans and other animals, as well as vegetable fat. They are also present in the blood to enable the bidirectional transference of adipose fat and blood glucose from the liver, and are a major component of human skin oils. (Wikipedia) De novo biosynthesis of triglycerides is also known as the phosphatidic acid pathway, and it is mainly associated with the liver and adipose tissue. All membrane-localized enzymes are coloured dark green in the image. First, dihydroxyacetone phosphate (or glycerone phosphate) from glycolysis is used by the cytosolic enzyme glycerol-3-phosphate dehydrogenase [NAD(+)] to synthesize sn-glycerol 3-phosphate. Second, the mitochondrial outer membrane enzyme glycerol-3-phosphate acyltransferase esterifies an acyl-group to the sn-1 position of sn-glycerol 3-phosphate to form 1-acyl-sn-glycerol 3-phosphate (lysophosphatidic acid or LPA). The next three steps are localized to the endoplasmic reticulum membrane. The enzyme 1-acyl-sn-glycerol-3-phosphate acyltransferase converts LPA into phosphatidic acid (1,2-diacyl-sn-glycerol 3-phosphate) by esterifying an acyl-group to the sn-2 position of the glycerol backbone. Next, magnesium-dependent phosphatidate phosphatase catalyzes the conversion of phosphatidic acid into diacylglycerol. Last, the enzyme diacylglycerol O-acyltransferase synthesizes triacylglycerol from diacylglycerol and a fatty acyl-CoA.

Reactions:
1. NADH + Dihydroxyacetone phosphate + Hydrogen Ion => NAD + Glycerol 3-phosphate; catalyst: Glycerol-3-phosphate dehydrogenase [NAD(+)], cytoplasmic (GPD1)
2. Octanoyl-CoA + Glycerol 3-phosphate => Coenzyme A + LPA(8:0/0:0); catalyst: Glycerol-3-phosphate acyltransferase 1, mitochondrial (GPAM)
3. LPA(8:0/0:0) + Nonadecanoyl-CoA => Coenzyme A + PA(8:0/19:0); catalyst: 1-acyl-sn-glycerol-3-phosphate acyltransferase alpha (AGPAT1)
4. Water + PA(8:0/19:0) => DG(8:0/19:0/0:0) + Phosphate; catalyst: Phosphatidate phosphatase LPIN1 (LPIN1)
5. Isotetradecanoyl-CoA + DG(8:0/19:0/0:0) => Coenzyme A + TG(8:0/19:0/i-14:0); catalyst: Diacylglycerol O-acyltransferase 1 (DGAT1)

Linked pathways:
Glycolysis via Dihydroxyacetone phosphate

Proteins:
Glycerol-3-phosphate acyltransferase 1, mitochondrial (GPAM, Q9HCL2); Glycerol-3-phosphate dehydrogenase [NAD(+)], cytoplasmic (GPD1, P21695); 1-acyl-sn-glycerol-3-phosphate acyltransferase alpha (AGPAT1, Q99943); Diacylglycerol O-acyltransferase 1 (DGAT1, O75907); Phosphatidate phosphatase LPIN1 (LPIN1, Q14693)

Metabolites:
Coenzyme A; DG(8:0/19:0/0:0); Dihydroxyacetone phosphate; Glycerol 3-phosphate; Hydrogen Ion; Isotetradecanoyl-CoA; LPA(8:0/0:0); NAD; NADH; Nonadecanoyl-CoA; Octanoyl-CoA; PA(8:0/19:0); Phosphate; TG(8:0/19:0/i-14:0); Water

References:
PMID 18238778, PMID 21873652, PMID 16214399, PMID 8944226, PMID 24549054, PMID 7772607, PMID 14702039, PMID 17974005